Nucleotide excision repair - Bifidobacterium dentium JCM 1195 = DSM 20436
KEGG pathway bdn03420
Organism: Bifidobacterium dentium JCM 1195 = DSM 20436 (Prokaryotes > Bacteria > Actinomycetota > Bifidobacterium)
Projected from a reference pathway through KEGG orthologs, so not all of it need apply to this organism.
Class: Genetic Information Processing > Replication and repair

## Genes
  BBDE_0829: transcription-repair coupling factor [K03723; EC 5.6.2.4]
  BBDE_1081: excinuclease ABC subunit A [K03701]
  BBDE_0862: excinuclease ABC subunit B [K03702]
  BBDE_1082: excinuclease ABC subunit C [K03703]
  BBDE_0969: ATP-dependent DNA helicase PcrA [K03657; EC 5.6.2.4]
  BBDE_1542: putative DNA helicase [K03657; EC 5.6.2.4]
  BBDE_1672: DNA helicase [K03657; EC 5.6.2.4]
  BBDE_1268: DNA ligase [K01972; EC 6.5.1.2]
